A KEGG organism pathway
Organism: Lactobacillus panisapium (Prokaryotes > Bacteria > Bacilli > Lactobacillus)
Genes are placed on KEGG's reference pathway by orthology. The organism may not use every step.

Reaction sequence 1:
1) L-Aspartate => 4-Phospho-L-aspartate. ATP + L-Aspartate <=> ADP + 4-Phospho-L-aspartate (R00480, EC 2.7.2.4). Catalysed by aspartate kinase: GYM71_09880.
2) 4-Phospho-L-aspartate => L-Aspartate 4-semialdehyde. L-Aspartate 4-semialdehyde + Orthophosphate + NADP+ <=> 4-Phospho-L-aspartate + NADPH + H+ (R02291, EC 1.2.1.11). Catalysed by aspartate-semialdehyde dehydrogenase: GYM71_09845.
3) L-Aspartate 4-semialdehyde => (2S,4S)-4-Hydroxy-2,3,4,5-tetrahydrodipicolinate. L-Aspartate 4-semialdehyde + Pyruvate <=> (2S,4S)-4-Hydroxy-2,3,4,5-tetrahydrodipicolinate + H2O (R10147, EC 4.3.3.7). Catalysed by 4-hydroxy-tetrahydrodipicolinate synthase: dapA (GYM71_01285), dapA (GYM71_09860).
4) (2S,4S)-4-Hydroxy-2,3,4,5-tetrahydrodipicolinate => 2,3,4,5-Tetrahydrodipicolinate. 2,3,4,5-Tetrahydrodipicolinate + NAD+ + H2O <=> (2S,4S)-4-Hydroxy-2,3,4,5-tetrahydrodipicolinate + NADH + H+ (R04198, EC 1.17.1.8). Catalysed by 4-hydroxy-tetrahydrodipicolinate reductase: GYM71_09855. Alternatively: 2,3,4,5-Tetrahydrodipicolinate + NADP+ + H2O <=> (2S,4S)-4-Hydroxy-2,3,4,5-tetrahydrodipicolinate + NADPH + H+ (R04199, EC 1.17.1.8). Catalysed by 4-hydroxy-tetrahydrodipicolinate reductase: GYM71_09855.
5) 2,3,4,5-Tetrahydrodipicolinate => N-Acetyl-L-2-amino-6-oxopimelate. 2,3,4,5-Tetrahydrodipicolinate + Acetyl-CoA + H2O <=> N-Acetyl-L-2-amino-6-oxopimelate + CoA (R04364, EC 2.3.1.89). Catalysed by tetrahydrodipicolinate N-acetyltransferase: dapD (GYM71_09870).
6) N-Acetyl-L-2-amino-6-oxopimelate => N6-Acetyl-LL-2,6-diaminoheptanedioate. N6-Acetyl-LL-2,6-diaminoheptanedioate + 2-Oxoglutarate <=> N-Acetyl-L-2-amino-6-oxopimelate + L-Glutamate (R04467, EC 2.6.1.-). Catalysed by aminotransferase: GYM71_02335, GYM71_05275, GYM71_09850.
7) N6-Acetyl-LL-2,6-diaminoheptanedioate => LL-2,6-Diaminoheptanedioate. N6-Acetyl-LL-2,6-diaminoheptanedioate + H2O <=> Acetate + LL-2,6-Diaminoheptanedioate (R02733, EC 3.5.1.47). Catalysed by N-acetyldiaminopimelate deacetylase: GYM71_09865.
8) LL-2,6-Diaminoheptanedioate <=> meso-2,6-Diaminoheptanedioate (R02735, EC 5.1.1.7). Catalysed by diaminopimelate epimerase: GYM71_09885.
9) meso-2,6-Diaminoheptanedioate => L-Lysine. meso-2,6-Diaminoheptanedioate <=> L-Lysine + CO2 (R00451, EC 4.1.1.20). Catalysed by diaminopimelate decarboxylase: lysA (GYM71_09875).

Reaction sequence 2:
1) Glycerone phosphate <=> D-Glyceraldehyde 3-phosphate. D-Glyceraldehyde 3-phosphate <=> Glycerone phosphate (R01015, EC 5.3.1.1). Catalysed by triosephosphate isomerase (TIM): GYM71_03845.
2) D-Glyceraldehyde 3-phosphate <=> 3-Phospho-D-glyceroyl phosphate. D-Glyceraldehyde 3-phosphate + Orthophosphate + NAD+ <=> 3-Phospho-D-glyceroyl phosphate + NADH + H+ (R01061, EC 1.2.1.12). Catalysed by glyceraldehyde 3-phosphate dehydrogenase (phosphorylating): gap (GYM71_03835), gap (GYM71_06995).
3) 3-Phospho-D-glyceroyl phosphate <=> 3-Phospho-D-glycerate. ATP + 3-Phospho-D-glycerate <=> ADP + 3-Phospho-D-glyceroyl phosphate (R01512, EC 2.7.2.3). Catalysed by phosphoglycerate kinase: GYM71_03840.
4) 3-Phospho-D-glycerate <=> 2-Phospho-D-glycerate. 2-Phospho-D-glycerate <=> 3-Phospho-D-glycerate (R01518, EC 5.4.2.11). Catalysed by 2,3-bisphosphoglycerate-dependent phosphoglycerate mutase: GYM71_07510, GYM71_09115.
5) 2-Phospho-D-glycerate <=> Phosphoenolpyruvate. 2-Phospho-D-glycerate <=> Phosphoenolpyruvate + H2O (R00658, EC 4.2.1.11). Catalysed by enolase 1/2/3: eno (GYM71_05615).
6) Phosphoenolpyruvate => Pyruvate. ATP + Pyruvate <=> ADP + Phosphoenolpyruvate (R00200, EC 2.7.1.40). Catalysed by pyruvate kinase: pyk (GYM71_04780).

Reaction sequence 3 (genes listed for only part of it):
1) D-Fructose 6-phosphate + D-Glyceraldehyde 3-phosphate <=> D-Erythrose 4-phosphate + D-Xylulose 5-phosphate (R01067, EC 2.2.1.1). Catalysed by transketolase: tkt (GYM71_08305).
2) D-Erythrose 4-phosphate + D-Fructose 6-phosphate <=> Sedoheptulose 7-phosphate + D-Glyceraldehyde 3-phosphate. Reaction R08575. No gene is listed for this step.
3) Sedoheptulose 7-phosphate + D-Glyceraldehyde 3-phosphate <=> D-Ribose 5-phosphate + D-Xylulose 5-phosphate (R01641, EC 2.2.1.1). Catalysed by transketolase: tkt.
4) D-Xylulose 5-phosphate <=> D-Ribulose 5-phosphate. D-Ribulose 5-phosphate <=> D-Xylulose 5-phosphate (R01529, EC 5.1.3.1). Catalysed by ribulose-phosphate 3-epimerase: GYM71_01520, GYM71_01655, rpe (GYM71_06100).
5) D-Ribulose 5-phosphate <=> D-Ribose 5-phosphate. D-Ribose 5-phosphate <=> D-Ribulose 5-phosphate (R01056, EC 5.3.1.6). Catalysed by ribose 5-phosphate isomerase A: rpiA (GYM71_02885); ribose 5-phosphate isomerase B: rpiB (GYM71_01660), GYM71_09480.

Reaction sequence 4 (genes listed for only part of it):
1) D-Ribulose 5-phosphate + Formaldehyde <=> D-arabino-Hex-3-ulose 6-phosphate. Reaction R05338. No gene is listed for this step.
2) D-arabino-Hex-3-ulose 6-phosphate <=> D-Fructose 6-phosphate (R05339, EC 5.3.1.27). Catalysed by 6-phospho-3-hexuloisomerase: GYM71_01550, GYM71_09460.
3) D-Fructose 6-phosphate <=> D-Fructose 1,6-bisphosphate. ATP + D-Fructose 6-phosphate <=> ADP + D-Fructose 1,6-bisphosphate (R00756, EC 2.7.1.11). Catalysed by 6-phosphofructokinase 1: pfkA (GYM71_04775).
4) D-Fructose 1,6-bisphosphate <=> D-Glyceraldehyde 3-phosphate. D-Fructose 1,6-bisphosphate <=> Glycerone phosphate + D-Glyceraldehyde 3-phosphate (R01068, EC 4.1.2.13). Catalysed by fructose-bisphosphate aldolase, class II: fba (GYM71_06965).

Further reactions:
* 3-Methyl-2-oxobutanoic acid <=> L-Valine. L-Valine + 2-Oxoglutarate <=> 3-Methyl-2-oxobutanoic acid + L-Glutamate (R01214, EC 2.6.1.42). Catalysed by branched-chain amino acid aminotransferase: GYM71_10075.
* (S)-3-Methyl-2-oxopentanoic acid <=> L-Isoleucine. L-Isoleucine + 2-Oxoglutarate <=> (S)-3-Methyl-2-oxopentanoic acid + L-Glutamate (R02199, EC 2.6.1.42). Catalysed by branched-chain amino acid aminotransferase: GYM71_10075.
* N-Succinyl-LL-2,6-diaminoheptanedioate => LL-2,6-Diaminoheptanedioate. N-Succinyl-LL-2,6-diaminoheptanedioate + H2O <=> Succinate + LL-2,6-Diaminoheptanedioate (R02734, EC 3.5.1.18). Catalysed by succinyl-diaminopimelate desuccinylase: GYM71_08940.
* L-Cystathionine => L-Homocysteine. L-Cystathionine + H2O <=> L-Homocysteine + Ammonia + Pyruvate (R01286, EC 4.4.1.13). Catalysed by cysteine-S-conjugate beta-lyase: GYM71_09975.
* 3-Dehydroquinate => 3-Dehydroshikimate. 3-Dehydroquinate <=> 3-Dehydroshikimate + H2O (R03084, EC 4.2.1.10). Catalysed by 3-dehydroquinate dehydratase I: GYM71_00635.
* L-Methionine => S-Adenosyl-L-methionine. Orthophosphate + Diphosphate + S-Adenosyl-L-methionine <=> ATP + L-Methionine + H2O (R00177, EC 2.5.1.6). Catalysed by S-adenosylmethionine synthetase: GYM71_07050.
* S-Adenosyl-L-homocysteine => S-Ribosyl-L-homocysteine. S-Adenosyl-L-homocysteine + H2O <=> S-Ribosyl-L-homocysteine + Adenine (R00194, EC 3.2.2.9). Catalysed by adenosylhomocysteine nucleosidase: GYM71_04565.
* Carbamoyl phosphate + L-Ornithine => L-Citrulline. Carbamoyl phosphate + L-Ornithine <=> Orthophosphate + L-Citrulline (R01398, EC 2.1.3.3). Catalysed by ornithine carbamoyltransferase: argF (GYM71_08490).
* (S)-1-Pyrroline-5-carboxylate => L-Proline. L-Proline + NADP+ <=> (S)-1-Pyrroline-5-carboxylate + NADPH + H+ (R01251, EC 1.5.1.2). Catalysed by pyrroline-5-carboxylate reductase: proC (GYM71_00490).
* D-Ribose 5-phosphate => 5-Phospho-alpha-D-ribose 1-diphosphate. ATP + D-Ribose 5-phosphate <=> AMP + 5-Phospho-alpha-D-ribose 1-diphosphate (R01049, EC 2.7.6.1). Catalysed by ribose-phosphate pyrophosphokinase: prs (GYM71_01045), GYM71_08600.
* L-Aspartate => L-Asparagine. ATP + L-Aspartate + Ammonia <=> AMP + Diphosphate + L-Asparagine (R00483, EC 6.3.1.1). Catalysed by aspartate--ammonia ligase: GYM71_01000.
* L-Aspartate => L-Asparagine. ATP + L-Aspartate + L-Glutamine + H2O <=> AMP + Diphosphate + L-Asparagine + L-Glutamate (R00578, EC 6.3.5.4). Catalysed by asparagine synthase (glutamine-hydrolysing): asnB (GYM71_09240).
* L-Glutamate => L-Glutamine. ATP + L-Glutamate + Ammonia <=> ADP + Orthophosphate + L-Glutamine (R00253, EC 6.3.1.2). Catalysed by glutamine synthetase: glnA (GYM71_06620).
* (S)-1-Pyrroline-5-carboxylate => L-Proline. L-Proline + NAD+ <=> (S)-1-Pyrroline-5-carboxylate + NADH + H+ (R01248, EC 1.5.1.2). Catalysed by pyrroline-5-carboxylate reductase: proC.
* L-Leucine <=> 4-Methyl-2-oxopentanoate. L-Leucine + 2-Oxoglutarate <=> 4-Methyl-2-oxopentanoate + L-Glutamate (R01090, EC 2.6.1.42). Catalysed by branched-chain amino acid aminotransferase: GYM71_10075.

Name of this pathway: Biosynthesis of amino acids - Lactobacillus panisapium
KEGG pathway lpai01230
Class: Pathway map

This map presents a modular architecture of the biosynthesis pathways of twenty amino acids, which may be viewed as consisting of the core part and its extensions. The core part is the KEGG module for conversion of three-carbon compounds from glyceraldehyde-3P to pyruvate, together with the pathways around serine and glycine. This KEGG module is the most conserved one in the KEGG MODULE database and is found in almost all the completely sequenced genomes. The extensions are the pathways containing the reaction modules RM001, RM033, RM032, and RM002 for biosynthesis of branched-chain amino acids (left) and basic amino acids (bottom), and the pathways for biosynthesis of histidine and aromatic amino acids (top right). It is interesting to note that the so-called essential amino acids that cannot be synthesized in human and other organisms generally appear in these extensions. Furthermore, the bottom extension of basic amino acids appears to be most divergent containing multiple pathways for lysine biosynthesis and multiple gene sets for arginine biosynthesis.

Modules complete in this genome:
* Glycolysis, core module involving three-carbon compounds (M00002)
* PRPP biosynthesis, ribose-5P => PRPP (M00005)
* Lysine biosynthesis, acetyl-DAP pathway, aspartate => lysine (M00525)
